YL2 (AGStecher/OMM12-Resource): pyruvate fermentation to acetate VIII
Organism: Bifidobacterium animalis
3 reactions and 1 gene.

1. pyruvate:thiamin diphosphate acetaldehydetransferase (decarboxylating) (rxn00011_c0), EC 2.2.1.6, 4.1.3.18
   Pyruvate + H+ + TPP → CO2 + 2-Hydroxyethyl-ThPP  (cytosol)
   Genes: QQQ89793_1

2. Acetaldehyde:NADP+ oxidoreductase (rxn00507_c0), EC 1.2.1.4
   H2O + NADP + Acetaldehyde → 2 H+ + NADPH + Acetate  (cytosol)

3. 6-Oxohexanoate:NADP oxidoreductase (rxn03455_c0), EC 1.2.1.4
   H2O + NADP + 6-Oxohexanoate ⇌ 2 H+ + NADPH + Adipate  (cytosol)